iAN1128_sucrose (SBGlab/PROMICON): Pantothenate and CoA biosynthesis
Organism: an organism or community that the file does not name
11 reactions and 9 genes.
The model file names no subsystems; reactions are grouped by the subsystem or pathway that their identifiers have in BiGG, VMH, KEGG or MetaCyc, so a group may be only a fragment of its pathway.

1. (R)-PantoateNADP+ 2-oxidoreductase (R02472)
   NADP + (R)-Pantoate ⇌ NADPH + 2-Dehydropantoate + H  (cytosol)
   Genes: RPA0020 or RPA1943 or RPA4562

2. 5,10-Methylenetetrahydrofolate3-methyl-2-oxobutanoate (R01226)
   3-Methyl-2-oxobutanoicacid + 5,10-Methylenetetrahydrofolate + H2O ⇌ Tetrahydrofolate + 2-Dehydropantoate  (cytosol)
   Genes: RPA3098

3. ATPpantothenate 4-phosphotransferase (R03018)
   ATP + Pantothenate ⇌ ADP + D-4'-Phosphopantothenate + H  (cytosol)
   Genes: RPA0315

4. phosphopantothenate-cysteine ligase (R04231)
   CTP + D-4'-Phosphopantothenate + L-Cysteine → Diphosphate + CMP + (R)-4'-Phosphopantothenoyl-L-cysteine + H  (cytosol)
   Genes: RPA0081

5. N-[(R)-4-Phosphopantothenoyl]-L-cysteine carboxy-lyase (R03269)
   (R)-4'-Phosphopantothenoyl-L-cysteine + H → Pantetheine4'-phosphate + CO2  (cytosol)
   Genes: RPA0081

6. ATP:pantothenate 4'-phosphotransferase (R02971)
   ATP + Pantetheine ⇌ ADP + Pantetheine4'-phosphate + H  (cytosol)
   Genes: RPA0315

7. ATPpantetheine-4-phosphate adenylyltransferase (R03035)
   ATP + Pantetheine4'-phosphate + H ⇌ Diphosphate + Dephospho-CoA  (cytosol)
   Genes: RPA2601

8. ATPdephospho-CoA 3-phosphotransferase (R00130)
   ATP + Dephospho-CoA → ADP + CoA + H  (cytosol)
   Genes: RPA0300

9. (R)-4-PhosphopantothenateL-cysteine ligase (R04230)
   ATP + D-4'-Phosphopantothenate + L-Cysteine → Diphosphate + AMP + (R)-4'-Phosphopantothenoyl-L-cysteine + H  (cytosol)
   Genes: RPA0081

10. ATP:pantothenate 4'-phosphotransferase (R04391)
   ATP + N-((R)-Pantothenoyl)-L-cysteine → ADP + (R)-4'-Phosphopantothenoyl-L-cysteine + 2 H  (cytosol)
   Genes: RPA0315

11. 2,3-Dihydroxy-3-methylbutanoateNADP+ oxidoreductase (isomerizing) (R03051)
   NADPH + (S)-2-Acetolactate + H ⇌ NADP + (R)-2,3-Dihydroxy-3-methylbutanoate  (cytosol)
   Genes: RPA2035

Genes: RPA0020, RPA1943, RPA4562, RPA0315, RPA0081, RPA0300, RPA2035, RPA2601, RPA3098